Mada85 (Talon-Jost/SynCom): cis-genanyl-CoA degradation
Organism: an organism or community that the file does not name
5 reactions and 4 genes.

- 3-Hydroxy-3-(4-methylpent-3-en-1-yl)glutaryl-CoA ⇌ Acetate + 7-Methyl-3-oxo-6-octenoyl-CoA in the cytosol. 3-hydroxy-3-(4-methylpent-3-en-1-yl)glutaryl-CoA acetate-lyase (7-methyl-3-oxooct-6-enoyl-CoA-forming) (EC 4.1.3.4), encoded by gnl_DSMZ_unitig_0_quiver_consensus_377842_378732.
- ATP + CoA + Acetate → PPi + H+ + AMP + Acetyl-CoA in the cytosol. Acetate:CoA ligase (AMP-forming) (EC 6.2.1.1), encoded by gnl_DSMZ_unitig_0_quiver_consensus_2781453_2783348.
- ATP + Acetate → PPi + Acetyl adenylate in the cytosol. ATP:acetate adenylyltransferase (EC 6.2.1.1), encoded by gnl_DSMZ_unitig_0_quiver_consensus_2781453_2783348.
- CoA + Acetyl adenylate → H+ + AMP + Acetyl-CoA in the cytosol. acetyl adenylate:CoA acetyltransferase (EC 6.2.1.1), encoded by gnl_DSMZ_unitig_0_quiver_consensus_2781453_2783348.
- ATP + H2CO3 + Geranoyl-CoA ⇌ Phosphate + H+ + ADP + Isohexenyl-glutaconyl-CoA in the cytosol. geranoyl-CoA:carbon-dioxide ligase (ADP-forming) (EC 6.4.1.5), encoded by gnl_DSMZ_unitig_0_quiver_consensus_2374985_2376556 or gnl_DSMZ_unitig_0_quiver_consensus_2390701_2389217.